A KEGG organism pathway
Organism: Roseovarius sp. THAF27 (Prokaryotes > Bacteria > Alphaproteobacteria > Roseovarius)
The steps and any description are KEGG's general ones. This genome's genes are matched to them by orthology.

Reaction sequence 1 (genes listed for only part of it):
1. UDP-N-acetyl-alpha-D-glucosamine => UDP-3-O-(3-hydroxytetradecanoyl)-N-acetylglucosamine. (3R)-3-Hydroxytetradecanoyl-[acyl-carrier protein] + UDP-N-acetyl-alpha-D-glucosamine <=> Acyl-carrier protein + UDP-3-O-(3-hydroxytetradecanoyl)-N-acetylglucosamine (R04567, EC 2.3.1.129). Catalysed by UDP-N-acetylglucosamine acyltransferase: lpxA (FIU89_09745).
2. UDP-3-O-(3-hydroxytetradecanoyl)-N-acetylglucosamine => UDP-3-O-(3-hydroxytetradecanoyl)-D-glucosamine. UDP-3-O-(3-hydroxytetradecanoyl)-N-acetylglucosamine + H2O <=> UDP-3-O-(3-hydroxytetradecanoyl)-D-glucosamine + Acetate (R04587, EC 3.5.1.108). Catalysed by UDP-3-O-[3-hydroxymyristoyl] N-acetylglucosamine deacetylase: lpxC (FIU89_12505).
3. UDP-3-O-(3-hydroxytetradecanoyl)-D-glucosamine => UDP-2,3-bis(3-hydroxytetradecanoyl)glucosamine. UDP-3-O-(3-hydroxytetradecanoyl)-D-glucosamine + (3R)-3-Hydroxytetradecanoyl-[acyl-carrier protein] <=> UDP-2,3-bis(3-hydroxytetradecanoyl)glucosamine + Acyl-carrier protein (R04550, EC 2.3.1.191). Catalysed by UDP-3-O-[3-hydroxymyristoyl] glucosamine N-acyltransferase: lpxD (FIU89_10030).
4. UDP-2,3-bis(3-hydroxytetradecanoyl)glucosamine => Lipid X. Reaction R04549. No gene is listed for this step.
5. UDP-2,3-bis(3-hydroxytetradecanoyl)glucosamine + Lipid X => Lipid A disaccharide. UDP-2,3-bis(3-hydroxytetradecanoyl)glucosamine + Lipid X <=> UDP + Lipid A disaccharide (R04606, EC 2.4.1.182). Catalysed by lipid-A-disaccharide synthase: lpxB (FIU89_09755).
6. Lipid A disaccharide => 2,3,2'3'-Tetrakis(3-hydroxytetradecanoyl)-D-glucosaminyl-1,6-beta-D-glucosamine 1,4'-bisphosphate. ATP + Lipid A disaccharide <=> ADP + 2,3,2'3'-Tetrakis(3-hydroxytetradecanoyl)-D-glucosaminyl-1,6-beta-D-glucosamine 1,4'-bisphosphate (R04657, EC 2.7.1.130). Catalysed by tetraacyldisaccharide 4'-kinase: lpxK (FIU89_01025).
7. 2,3,2'3'-Tetrakis(3-hydroxytetradecanoyl)-D-glucosaminyl-1,6-beta-D-glucosamine 1,4'-bisphosphate => 3-Deoxy-D-manno-octulosonyl-lipid IV(A). 2,3,2'3'-Tetrakis(3-hydroxytetradecanoyl)-D-glucosaminyl-1,6-beta-D-glucosamine 1,4'-bisphosphate + CMP-3-deoxy-D-manno-octulosonate <=> 3-Deoxy-D-manno-octulosonyl-lipid IV(A) + CMP (R04658, EC 2.4.99.12). Catalysed by 3-deoxy-D-manno-octulosonic-acid transferase: waaA1 (FIU89_01030), waaA2 (FIU89_12425).
8. 3-Deoxy-D-manno-octulosonyl-lipid IV(A) => KDO2-lipid IVA. 3-Deoxy-D-manno-octulosonyl-lipid IV(A) + CMP-3-deoxy-D-manno-octulosonate <=> KDO2-lipid IVA + CMP (R05074, EC 2.4.99.13). Catalysed by 3-deoxy-D-manno-octulosonic-acid transferase: waaA1, waaA2.
9. KDO2-lipid IVA => Lauroyl-KDO2-lipid IV(A). Dodecanoyl-[acyl-carrier protein] + KDO2-lipid IVA <=> Lauroyl-KDO2-lipid IV(A) + Acyl-carrier protein (R05146, EC 2.3.1.241). Catalysed by Kdo2-lipid IVA lauroyltransferase/acyltransferase: htrB (FIU89_02030).
10. Lauroyl-KDO2-lipid IV(A) => KDO2-lipid A. Reaction R05075. No gene is listed for this step.

Further reactions:
* Octadecanoyl-[acyl-carrier protein] + H. pylori KDO2-lipid IVA <=> Stearoyl-KDO2-lipid IVA + Acyl-carrier protein (R12193, EC 2.3.1.-). Catalysed by Kdo2-lipid IVA lauroyltransferase/acyltransferase: htrB.
* 3-Deoxy-D-manno-octulosonyl-lipid IV(A) + CMP-3-deoxy-D-manno-octulosonate <=> Di[3-deoxy-D-manno-octulosonyl]-lipid IV(A) + CMP (R06285, EC 2.4.99.13). Catalysed by 3-deoxy-D-manno-octulosonic-acid transferase: waaA1, waaA2.

This pathway is Lipopolysaccharide biosynthesis - Roseovarius sp. THAF27.
KEGG pathway roh00540
Class: Metabolism > Glycan biosynthesis and metabolism

Lipopolysaccharide (LPS) is the major component of the outer membrane of Gram-negative bacteria consisting of three domains: a hydrophobic anchor called lipid A, a non-repeating core oligosaccharide (OS) and a repetitive glycan polymer called O-antigen or O-polysaccharide (O-PS). The enzymes for the biosynthesis of lipid A are well conserved among Gram-negative bacterial species. The core OS connecting lipid A with O-antigen is divided into inner and outer parts. Five core types, K-12 and R1-R4, are identified in Escherichia coli, with the common inner part composed of Kdo (ketodeoxyoctulosonic acid) and Hep (heptose) residues and the outer part made of various sugar residues. O-antigen is the most variable part used for serotyping of pathogenic Escherichia coli, where about 170 types are known. All three domains are involved in toxicity, pathogenicity, antimicrobial resistance and other activities.
